Cardiolipin Biosynthesis CL(16:0/16:0/18:1(9Z)/20:4(8Z,11Z,14Z,17Z)) (SMP0083405, PW084423)

Organism: Caenorhabditis elegans
Category: Metabolite Pathway / Metabolic

Summary:
Cardiolipin (CL) is an important component of the inner mitochondrial membrane where it constitutes about 20% of the total lipid composition. It is essential for the optimal function of numerous enzymes that are involved in mitochondrial energy metabolism (Wikipedia). Cardiolipin biosynthesis occurs mainly in the mitochondria, but there also exists an alternative synthesis route for CDP-diacylglycerol that takes place in the endoplasmic reticulum. This second route may supplement this pathway. All membrane-localized enzymes are coloured dark green in the image. First, dihydroxyacetone phosphate (or glycerone phosphate) from glycolysis is used by the cytosolic enzyme glycerol-3-phosphate dehydrogenase [NAD(+)] to synthesize sn-glycerol 3-phosphate. Second, the mitochondrial outer membrane enzyme glycerol-3-phosphate acyltransferase esterifies an acyl-group to the sn-1 position of sn-glycerol 3-phosphate to form 1-acyl-sn-glycerol 3-phosphate (lysophosphatidic acid or LPA). Third, the enzyme 1-acyl-sn-glycerol-3-phosphate acyltransferase converts LPA into phosphatidic acid (PA or 1,2-diacyl-sn-glycerol 3-phosphate) by esterifying an acyl-group to the sn-2 position of the glycerol backbone. PA is then transferred to the inner mitochondrial membrane to continue cardiolipin synthesis. Fourth, magnesium-dependent phosphatidate cytidylyltransferase catalyzes the conversion of PA into CDP-diacylglycerol. Fifth, CDP-diacylglycerol--glycerol-3-phosphate 3-phosphatidyltransferase synthesizes phosphatidylglycerophosphate (PGP). Sixth, phosphatidylglycerophosphatase and protein-tyrosine phosphatase dephosphorylates PGP to form phosphatidylglycerol (PG). Last, cardiolipin synthase catalyzes the synthesis of cardiolipin by transferring a phosphatidyl group from a second CDP-diacylglycerol to PG.

Proteins:
Probable glycerol-3-phosphate dehydrogenase 2 (gpdh-2, P34517); Probable cardiolipin synthase (CMP-forming) (crls-1, O01916); Uncharacterized protein (F13D11.3, Q19388); CDP-diacylglycerol--glycerol-3-phosphate 3-phosphatidyltransferase (pgs-1, Q9BL79); Phosphatidate cytidylyltransferase (cdgs-1, P53439); Putative 1-acyl-sn-glycerol-3-phosphate acyltransferase acl-1 (acl-1, Q93841); Probable glycerol-3-phosphate acyltransferase, mitochondrial (acl-6, Q22949)

Metabolites:
CDP-DG(16:0/16:0); CDP-DG(18:1(9Z)/20:4(8Z,11Z,14Z,17Z)); CL(16:0/16:0/18:1(9Z)/20:4(8Z,11Z,14Z,17Z)); Coenzyme A; Cytidine monophosphate; Cytidine triphosphate; Dihydroxyacetone phosphate; Glycerol 3-phosphate; Hydrogen Ion; LPA(16:0/0:0); NAD; NADH; PA(16:0/16:0); PG(16:0/16:0); PGP(16:0/16:0); Palmityl-CoA; Phosphate; Pyrophosphate; Water

Reactions:
1. NADH + Dihydroxyacetone phosphate + Hydrogen Ion => NAD + Glycerol 3-phosphate; catalyst: Glycerol-3-phosphate dehydrogenase [NAD(+)], cytoplasmic (gpdh-2)
2. Palmityl-CoA + Glycerol 3-phosphate => Coenzyme A + LPA(16:0/0:0); catalyst: Probable glycerol-3-phosphate acyltransferase, mitochondrial (acl-6)
3. Palmityl-CoA + LPA(16:0/0:0) => Coenzyme A + PA(16:0/16:0); catalyst: Putative 1-acyl-sn-glycerol-3-phosphate acyltransferase acl-1 (acl-1)
4. Transport: PA(16:0/16:0) [Mitochondrial Outer Membrane] => PA(16:0/16:0) [Mitochondrial Inner Membrane]
5. Cytidine triphosphate + PA(16:0/16:0) => Pyrophosphate + CDP-DG(16:0/16:0); catalyst: Phosphatidate cytidylyltransferase (cdgs-1); EC 2.7.7.41
6. Glycerol 3-phosphate + CDP-DG(16:0/16:0) => Cytidine monophosphate + PGP(16:0/16:0); catalyst: CDP-diacylglycerol--glycerol-3-phosphate 3-phosphatidyltransferase (pgs-1); EC 2.7.8.5
7. Water + PGP(16:0/16:0) => PG(16:0/16:0) + Phosphate; catalyst: Uncharacterized protein (F13D11.3)
8. PG(16:0/16:0) + CDP-DG(18:1(9Z)/20:4(8Z,11Z,14Z,17Z)) => Cytidine monophosphate + CL(16:0/16:0/18:1(9Z)/20:4(8Z,11Z,14Z,17Z)); catalyst: Probable cardiolipin synthase (CMP-forming) (crls-1)

Linked pathways:
Glycolysis via Dihydroxyacetone phosphate

References:
PMID 22409430, PMID 28978773, PMID 26121959, PMID 7906398, PMID 9851916, PMID 24449268